Glycerolipid metabolism in Saccharomyces cerevisiae S288C (part 1 of 2)
Subsystem of The Consensus Genome-Scale Metabolic Model of Yeast (hongzhonglu/digital_cell_course), a genome-scale metabolic model of Saccharomyces cerevisiae S288C. It holds 207 reactions and 24 genes.

- D-glyceraldehyde + H+ + NADPH => glycerol + NADP(+) in the cytoplasm. alcohol dehydrogenase (glycerol, NADP) (EC 1.1.1.-, 1.1.1.21), encoded by YPR1 or GRE3. PMID 12210903. KEGG R01041; MetaNetX MNXR95711.
- ATP + glycerol => ADP + glycerol 3-phosphate + H+ in the cytoplasm. glycerol kinase (EC 2.7.1.30), encoded by GUT1. KEGG R00847; MetaNetX MNXR100348.
- glycerol 3-phosphate + H2O => glycerol + phosphate in the cytoplasm. glycerol-3-phosphatase (EC 3.1.3.21), encoded by GPP2 or GPP1. KEGG R00841; MetaNetX MNXR99894.
- ATP + glycerone => ADP + dihydroxyacetone phosphate + H+ in the cytoplasm. dihydroxyacetone kinase (EC 2.7.1.28, 2.7.1.29), encoded by DAK2 or DAK1. KEGG R01011; MetaNetX MNXR97361.
- 2 H+ + palmitoyl-CoA + glycerol 3-phosphate => CoA + 1-acyl-sn-glycerol 3-phosphate (16:0) in the endoplasmic reticulum membrane. glycerol-3-phosphate acyltransferase (16:0), ER membrane (EC 2.3.1.15, 2.3.1.42), encoded by SCT1 or GPT2. PMID 22345606. model.S(1281,1000) curated (PR #222)
- palmitoleoyl-CoA(4-) + 1-acyl-sn-glycerol 3-phosphate (16:0) => CoA + phosphatidate (1-16:0, 2-16:1) in the endoplasmic reticulum membrane. 1-acyl-sn-glycerol-3-phosphate acyltransferase (1-16:0, 2-16:1), ER membrane (EC 2.3.1.23, 2.3.1.51), encoded by ALE1. PMID 22345606.
- oleoyl-CoA + 1-acyl-sn-glycerol 3-phosphate (16:0) => CoA + phosphatidate (1-16:0, 2-18:1) in the endoplasmic reticulum membrane. 1-acyl-sn-glycerol-3-phosphate acyltransferase (1-16:0, 2-18:1), ER membrane (EC 2.3.1.23, 2.3.1.51), encoded by SLC1 or ALE1. PMID 22345606.
- 2 H+ + palmitoleoyl-CoA(4-) + glycerol 3-phosphate => CoA + 1-acyl-sn-glycerol 3-phosphate (16:1) in the endoplasmic reticulum membrane. glycerol-3-phosphate acyltransferase (16:1), ER membrane (EC 2.3.1.15, 2.3.1.42), encoded by SCT1 or GPT2. PMID 22345606. model.S(1281,1001) curated (PR #222)
- palmitoleoyl-CoA(4-) + 1-acyl-sn-glycerol 3-phosphate (16:1) => CoA + phosphatidate (1-16:1, 2-16:1) in the endoplasmic reticulum membrane. 1-acyl-sn-glycerol-3-phosphate acyltransferase (1-16:1, 2-16:1), ER membrane (EC 2.3.1.23, 2.3.1.51), encoded by ALE1. PMID 22345606.
- H2O + phosphatidate (1-16:1, 2-16:1) => 2 H+ + phosphate + diglyceride (1-16:1, 2-16:1) in the endoplasmic reticulum membrane. PA phosphatase (1-16:1, 2-16:1), ER membrane (EC 3.1.3.4), encoded by PAH1. PMID 22345606. model.S(1281,1038) curated (PR #222)
- palmitoyl-CoA + diglyceride (1-16:1, 2-16:1) => CoA + triglyceride (1-16:1, 2-16:1, 3-16:0) in the endoplasmic reticulum membrane. diacylglycerol acyltransferase (1-16:1, 2-16:1, 3-16:0), ER membrane (EC 2.3.1.20, 2.3.1.22, 2.3.1.26), encoded by ARE1 or ARE2 or DGA1. PMID 22345606.
- palmitoleoyl-CoA(4-) + diglyceride (1-16:1, 2-16:1) => CoA + triglyceride (1-16:1, 2-16:1, 3-16:1) in the endoplasmic reticulum membrane. diacylglycerol acyltransferase (1-16:1, 2-16:1, 3-16:1), ER membrane (EC 2.3.1.20, 2.3.1.22, 2.3.1.26), encoded by ARE1 or ARE2 or DGA1. PMID 22345606.
- stearoyl-CoA + diglyceride (1-16:1, 2-16:1) => CoA + triglyceride (1-16:1, 2-16:1, 3-18:0) in the endoplasmic reticulum membrane. diacylglycerol acyltransferase (1-16:1, 2-16:1, 3-18:0), ER membrane (EC 2.3.1.20, 2.3.1.22, 2.3.1.26), encoded by ARE1 or ARE2 or DGA1. PMID 22345606.
- oleoyl-CoA + diglyceride (1-16:1, 2-16:1) => CoA + triglyceride (1-16:1, 2-16:1, 3-18:1) in the endoplasmic reticulum membrane. diacylglycerol acyltransferase (1-16:1, 2-16:1, 3-18:1), ER membrane (EC 2.3.1.20, 2.3.1.22, 2.3.1.26), encoded by ARE1 or ARE2 or DGA1. PMID 22345606.
- oleoyl-CoA + 1-acyl-sn-glycerol 3-phosphate (16:1) => CoA + phosphatidate (1-16:1, 2-18:1) in the endoplasmic reticulum membrane. 1-acyl-sn-glycerol-3-phosphate acyltransferase (1-16:1, 2-18:1), ER membrane (EC 2.3.1.23, 2.3.1.51), encoded by SLC1 or ALE1. PMID 22345606.
- 2 H+ + stearoyl-CoA + glycerol 3-phosphate => CoA + 1-acyl-sn-glycerol 3-phosphate (18:0) in the endoplasmic reticulum membrane. glycerol-3-phosphate acyltransferase (18:0), ER membrane (EC 2.3.1.15, 2.3.1.42), encoded by GPT2. PMID 22345606. model.S(1281,1002) curated (PR #222)
- palmitoleoyl-CoA(4-) + 1-acyl-sn-glycerol 3-phosphate (18:0) => CoA + phosphatidate (1-18:0, 2-16:1) in the endoplasmic reticulum membrane. 1-acyl-sn-glycerol-3-phosphate acyltransferase (1-18:0, 2-16:1), ER membrane (EC 2.3.1.23, 2.3.1.51), encoded by ALE1. PMID 22345606.
- oleoyl-CoA + 1-acyl-sn-glycerol 3-phosphate (18:0) => CoA + phosphatidate (1-18:0, 2-18:1) in the endoplasmic reticulum membrane. 1-acyl-sn-glycerol-3-phosphate acyltransferase (1-18:0, 2-18:1), ER membrane (EC 2.3.1.23, 2.3.1.51), encoded by SLC1 or ALE1. PMID 22345606.
- 2 H+ + oleoyl-CoA + glycerol 3-phosphate => CoA + 1-acyl-sn-glycerol 3-phosphate (18:1) in the endoplasmic reticulum membrane. glycerol-3-phosphate acyltransferase (18:1), ER membrane (EC 2.3.1.15, 2.3.1.42), encoded by GPT2. PMID 22345606. model.S(1281,1003) curated (PR #222)
- palmitoleoyl-CoA(4-) + 1-acyl-sn-glycerol 3-phosphate (18:1) => CoA + phosphatidate (1-18:1, 2-16:1) in the endoplasmic reticulum membrane. 1-acyl-sn-glycerol-3-phosphate acyltransferase (1-18:1, 2-16:1), ER membrane (EC 2.3.1.23, 2.3.1.51), encoded by ALE1. PMID 22345606.
- oleoyl-CoA + 1-acyl-sn-glycerol 3-phosphate (18:1) => CoA + phosphatidate (1-18:1, 2-18:1) in the endoplasmic reticulum membrane. 1-acyl-sn-glycerol-3-phosphate acyltransferase (1-18:1, 2-18:1), ER membrane (EC 2.3.1.23, 2.3.1.51), encoded by SLC1 or ALE1. PMID 22345606.
- 2 H+ + palmitoyl-CoA + dihydroxyacetone phosphate => CoA + acylglycerone phosphate (16:0) in the endoplasmic reticulum membrane. dihydroxyacetone phosphate acyltransferase (16:0), ER membrane (EC 2.3.1.15, 2.3.1.42), encoded by SCT1 or GPT2. PMID 22345606. model.S(1281,1004) curated (PR #222)
- 2 H+ + palmitoleoyl-CoA(4-) + dihydroxyacetone phosphate => CoA + acylglycerone phosphate (16:1) in the endoplasmic reticulum membrane. dihydroxyacetone phosphate acyltransferase (16:1), ER membrane (EC 2.3.1.15, 2.3.1.42), encoded by SCT1 or GPT2. PMID 22345606. model.S(1281,1005) curated (PR #222)
- 2 H+ + stearoyl-CoA + dihydroxyacetone phosphate => CoA + acylglycerone phosphate (18:0) in the endoplasmic reticulum membrane. dihydroxyacetone phosphate acyltransferase (18:0), ER membrane (EC 2.3.1.15, 2.3.1.42), encoded by GPT2. PMID 22345606. model.S(1281,1006) curated (PR #222)
- 2 H+ + oleoyl-CoA + dihydroxyacetone phosphate => CoA + acylglycerone phosphate (18:1) in the endoplasmic reticulum membrane. dihydroxyacetone phosphate acyltransferase (18:1), ER membrane (EC 2.3.1.15, 2.3.1.42), encoded by GPT2. PMID 22345606. model.S(1281,1007) curated (PR #222)
- glycerol 3-phosphate [lipid particle] + 2 H+ [endoplasmic reticulum membrane] + palmitoyl-CoA [lipid particle] => CoA [lipid particle] + 1-acyl-sn-glycerol 3-phosphate (16:0) [lipid particle]. glycerol-3-phosphate acyltransferase (16:0), lipid particle (EC 2.3.1.15, 2.3.1.42), encoded by GPT2. PMID 22345606. model.S(1281,1008) curated (PR #222)
- oleoyl-CoA + 1-acyl-sn-glycerol 3-phosphate (16:0) => CoA + phosphatidate (1-16:0, 2-18:1) in the lipid particle. 1-acyl-sn-glycerol-3-phosphate acyltransferase (1-16:0, 2-18:1), lipid particle (EC 2.3.1.51, 3.1.1.3), encoded by SLC1 or TGL4 or TGL5. PMID 22345606.
- glycerol 3-phosphate [lipid particle] + 2 H+ [endoplasmic reticulum membrane] + palmitoleoyl-CoA(4-) [lipid particle] => CoA [lipid particle] + 1-acyl-sn-glycerol 3-phosphate (16:1) [lipid particle]. glycerol-3-phosphate acyltransferase (16:1), lipid particle (EC 2.3.1.15, 2.3.1.42), encoded by GPT2. PMID 22345606. model.S(1281,1009) curated (PR #222)
- oleoyl-CoA + 1-acyl-sn-glycerol 3-phosphate (16:1) => CoA + phosphatidate (1-16:1, 2-18:1) in the lipid particle. 1-acyl-sn-glycerol-3-phosphate acyltransferase (1-16:1, 2-18:1), lipid particle (EC 2.3.1.51, 3.1.1.3), encoded by SLC1 or TGL4 or TGL5. PMID 22345606.
- glycerol 3-phosphate [lipid particle] + 2 H+ [endoplasmic reticulum membrane] + stearoyl-CoA [lipid particle] => CoA [lipid particle] + 1-acyl-sn-glycerol 3-phosphate (18:0) [lipid particle]. glycerol-3-phosphate acyltransferase (18:0), lipid particle (EC 2.3.1.15, 2.3.1.42), encoded by GPT2. PMID 22345606. model.S(1281,1010) curated (PR #222)
- oleoyl-CoA + 1-acyl-sn-glycerol 3-phosphate (18:0) => CoA + phosphatidate (1-18:0, 2-18:1) in the lipid particle. 1-acyl-sn-glycerol-3-phosphate acyltransferase (1-18:0, 2-18:1), lipid particle (EC 2.3.1.51, 3.1.1.3), encoded by SLC1 or TGL4 or TGL5. PMID 22345606.
- glycerol 3-phosphate [lipid particle] + 2 H+ [endoplasmic reticulum membrane] + oleoyl-CoA [lipid particle] => CoA [lipid particle] + 1-acyl-sn-glycerol 3-phosphate (18:1) [lipid particle]. glycerol-3-phosphate acyltransferase (18:1), lipid particle (EC 2.3.1.15, 2.3.1.42), encoded by GPT2. PMID 22345606. model.S(1281,1011) curated (PR #222)
- oleoyl-CoA + 1-acyl-sn-glycerol 3-phosphate (18:1) => CoA + phosphatidate (1-18:1, 2-18:1) in the lipid particle. 1-acyl-sn-glycerol-3-phosphate acyltransferase (1-18:1, 2-18:1), lipid particle (EC 2.3.1.51, 3.1.1.3), encoded by SLC1 or TGL4 or TGL5. PMID 22345606.
- dihydroxyacetone phosphate + 2 H+ + palmitoyl-CoA => CoA + acylglycerone phosphate (16:0) in the lipid particle. dihydroxyacetone phosphate acyltransferase (16:0), lipid particle (EC 2.3.1.15, 2.3.1.42), encoded by GPT2. PMID 22345606. model.S(605,1012) curated (PR #222)
- dihydroxyacetone phosphate + 2 H+ + palmitoleoyl-CoA(4-) => CoA + acylglycerone phosphate (16:1) in the lipid particle. dihydroxyacetone phosphate acyltransferase (16:1), lipid particle (EC 2.3.1.15, 2.3.1.42), encoded by GPT2. PMID 22345606. model.S(605,1013) curated (PR #222)
- dihydroxyacetone phosphate + 2 H+ + stearoyl-CoA => CoA + acylglycerone phosphate (18:0) in the lipid particle. dihydroxyacetone phosphate acyltransferase (18:0), lipid particle (EC 2.3.1.15, 2.3.1.42), encoded by GPT2. PMID 22345606. model.S(605,1014) curated (PR #222)
- dihydroxyacetone phosphate + 2 H+ + oleoyl-CoA => CoA + acylglycerone phosphate (18:1) in the lipid particle. dihydroxyacetone phosphate acyltransferase (18:1), lipid particle (EC 2.3.1.15, 2.3.1.42), encoded by GPT2. PMID 22345606. model.S(605,1015) curated (PR #222)
- palmitoyl-CoA + diglyceride (1-16:0, 2-16:1) => CoA + triglyceride (1-16:0, 2-16:1, 3-16:0) in the endoplasmic reticulum membrane. diacylglycerol acyltransferase (1-16:0, 2-16:1, 3-16:0), ER membrane (EC 2.3.1.20, 2.3.1.22, 2.3.1.26), encoded by ARE1 or ARE2 or DGA1. PMID 22345606.
- palmitoyl-CoA + diglyceride (1-16:0, 2-18:1) => CoA + triglyceride (1-16:0, 2-18:1, 3-16:0) in the endoplasmic reticulum membrane. diacylglycerol acyltransferase (1-16:0, 2-18:1, 3-16:0), ER membrane (EC 2.3.1.20, 2.3.1.22, 2.3.1.26), encoded by ARE1 or ARE2 or DGA1. PMID 22345606.
- palmitoyl-CoA + diglyceride (1-16:1, 2-18:1) => CoA + triglyceride (1-16:1, 2-18:1, 3-16:0) in the endoplasmic reticulum membrane. diacylglycerol acyltransferase (1-16:1, 2-18:1, 3-16:0), ER membrane (EC 2.3.1.20, 2.3.1.22, 2.3.1.26), encoded by ARE1 or ARE2 or DGA1. PMID 22345606.
- palmitoyl-CoA + diglyceride (1-18:0, 2-16:1) => CoA + triglyceride (1-18:0, 2-16:1, 3-16:0) in the endoplasmic reticulum membrane. diacylglycerol acyltransferase (1-18:0, 2-16:1, 3-16:0), ER membrane (EC 2.3.1.20, 2.3.1.22, 2.3.1.26), encoded by ARE1 or ARE2 or DGA1. PMID 22345606.
- palmitoyl-CoA + diglyceride (1-18:0, 2-18:1) => CoA + triglyceride (1-18:0, 2-18:1, 3-16:0) in the endoplasmic reticulum membrane. diacylglycerol acyltransferase (1-18:0, 2-18:1, 3-16:0), ER membrane (EC 2.3.1.20, 2.3.1.22, 2.3.1.26), encoded by ARE1 or ARE2 or DGA1. PMID 22345606.
- palmitoyl-CoA + diglyceride (1-18:1, 2-16:1) => CoA + triglyceride (1-18:1, 2-16:1, 3-16:0) in the endoplasmic reticulum membrane. diacylglycerol acyltransferase (1-18:1, 2-16:1, 3-16:0), ER membrane (EC 2.3.1.20, 2.3.1.22, 2.3.1.26), encoded by ARE1 or ARE2 or DGA1. PMID 22345606.
- palmitoyl-CoA + diglyceride (1-18:1, 2-18:1) => CoA + triglyceride (1-18:1, 2-18:1, 3-16:0) in the endoplasmic reticulum membrane. diacylglycerol acyltransferase (1-18:1, 2-18:1, 3-16:0), ER membrane (EC 2.3.1.20, 2.3.1.22, 2.3.1.26), encoded by ARE1 or ARE2 or DGA1. PMID 22345606.
- palmitoleoyl-CoA(4-) + diglyceride (1-16:0, 2-16:1) => CoA + triglyceride (1-16:0, 2-16:1, 3-16:1) in the endoplasmic reticulum membrane. diacylglycerol acyltransferase (1-16:0, 2-16:1, 3-16:1), ER membrane (EC 2.3.1.20, 2.3.1.22, 2.3.1.26), encoded by ARE1 or ARE2 or DGA1. PMID 22345606.
- palmitoleoyl-CoA(4-) + diglyceride (1-16:0, 2-18:1) => CoA + triglyceride (1-16:0, 2-18:1, 3-16:1) in the endoplasmic reticulum membrane. diacylglycerol acyltransferase (1-16:0, 2-18:1, 3-16:1), ER membrane (EC 2.3.1.20, 2.3.1.22, 2.3.1.26), encoded by ARE1 or ARE2 or DGA1. PMID 22345606.
- palmitoleoyl-CoA(4-) + diglyceride (1-16:1, 2-18:1) => CoA + triglyceride (1-16:1, 2-18:1, 3-16:1) in the endoplasmic reticulum membrane. diacylglycerol acyltransferase (1-16:1, 2-18:1, 3-16:1), ER membrane (EC 2.3.1.20, 2.3.1.22, 2.3.1.26), encoded by ARE1 or ARE2 or DGA1. PMID 22345606.
- palmitoleoyl-CoA(4-) + diglyceride (1-18:0, 2-16:1) => CoA + triglyceride (1-18:0, 2-16:1, 3-16:1) in the endoplasmic reticulum membrane. diacylglycerol acyltransferase (1-18:0, 2-16:1, 3-16:1), ER membrane (EC 2.3.1.20, 2.3.1.22, 2.3.1.26), encoded by ARE1 or ARE2 or DGA1. PMID 22345606.
- palmitoleoyl-CoA(4-) + diglyceride (1-18:0, 2-18:1) => CoA + triglyceride (1-18:0, 2-18:1, 3-16:1) in the endoplasmic reticulum membrane. diacylglycerol acyltransferase (1-18:0, 2-18:1, 3-16:1), ER membrane (EC 2.3.1.20, 2.3.1.22, 2.3.1.26), encoded by ARE1 or ARE2 or DGA1. PMID 22345606.
- palmitoleoyl-CoA(4-) + diglyceride (1-18:1, 2-16:1) => CoA + triglyceride (1-18:1, 2-16:1, 3-16:1) in the endoplasmic reticulum membrane. diacylglycerol acyltransferase (1-18:1, 2-16:1, 3-16:1), ER membrane (EC 2.3.1.20, 2.3.1.22, 2.3.1.26), encoded by ARE1 or ARE2 or DGA1. PMID 22345606.
- palmitoleoyl-CoA(4-) + diglyceride (1-18:1, 2-18:1) => CoA + triglyceride (1-18:1, 2-18:1, 3-16:1) in the endoplasmic reticulum membrane. diacylglycerol acyltransferase (1-18:1, 2-18:1, 3-16:1), ER membrane (EC 2.3.1.20, 2.3.1.22, 2.3.1.26), encoded by ARE1 or ARE2 or DGA1. PMID 22345606.
- stearoyl-CoA + diglyceride (1-16:0, 2-16:1) => CoA + triglyceride (1-16:0, 2-16:1, 3-18:0) in the endoplasmic reticulum membrane. diacylglycerol acyltransferase (1-16:0, 2-16:1, 3-18:0), ER membrane (EC 2.3.1.20, 2.3.1.22, 2.3.1.26), encoded by ARE1 or ARE2 or DGA1. PMID 22345606.
- stearoyl-CoA + diglyceride (1-16:0, 2-18:1) => CoA + triglyceride (1-16:0, 2-18:1, 3-18:0) in the endoplasmic reticulum membrane. diacylglycerol acyltransferase (1-16:0, 2-18:1, 3-18:0), ER membrane (EC 2.3.1.20, 2.3.1.22, 2.3.1.26), encoded by ARE1 or ARE2 or DGA1. PMID 22345606.
- stearoyl-CoA + diglyceride (1-16:1, 2-18:1) => CoA + triglyceride (1-16:1, 2-18:1, 3-18:0) in the endoplasmic reticulum membrane. diacylglycerol acyltransferase (1-16:1, 2-18:1, 3-18:0), ER membrane (EC 2.3.1.20, 2.3.1.22, 2.3.1.26), encoded by ARE1 or ARE2 or DGA1. PMID 22345606.
- stearoyl-CoA + diglyceride (1-18:0, 2-16:1) => CoA + triglyceride (1-18:0, 2-16:1, 3-18:0) in the endoplasmic reticulum membrane. diacylglycerol acyltransferase (1-18:0, 2-16:1, 3-18:0), ER membrane (EC 2.3.1.20, 2.3.1.22, 2.3.1.26), encoded by ARE1 or ARE2 or DGA1. PMID 22345606.
- stearoyl-CoA + diglyceride (1-18:0, 2-18:1) => CoA + triglyceride (1-18:0, 2-18:1, 3-18:0) in the endoplasmic reticulum membrane. diacylglycerol acyltransferase (1-18:0, 2-18:1, 3-18:0), ER membrane (EC 2.3.1.20, 2.3.1.22, 2.3.1.26), encoded by ARE1 or ARE2 or DGA1. PMID 22345606.
- stearoyl-CoA + diglyceride (1-18:1, 2-16:1) => CoA + triglyceride (1-18:1, 2-16:1, 3-18:0) in the endoplasmic reticulum membrane. diacylglycerol acyltransferase (1-18:1, 2-16:1, 3-18:0), ER membrane (EC 2.3.1.20, 2.3.1.22, 2.3.1.26), encoded by ARE1 or ARE2 or DGA1. PMID 22345606.
- stearoyl-CoA + diglyceride (1-18:1, 2-18:1) => CoA + triglyceride (1-18:1, 2-18:1, 3-18:0) in the endoplasmic reticulum membrane. diacylglycerol acyltransferase (1-18:1, 2-18:1, 3-18:0), ER membrane (EC 2.3.1.20, 2.3.1.22, 2.3.1.26), encoded by ARE1 or ARE2 or DGA1. PMID 22345606.
- oleoyl-CoA + diglyceride (1-16:0, 2-16:1) => CoA + triglyceride (1-16:0, 2-16:1, 3-18:1) in the endoplasmic reticulum membrane. diacylglycerol acyltransferase (1-16:0, 2-16:1, 3-18:1), ER membrane (EC 2.3.1.20, 2.3.1.22, 2.3.1.26), encoded by ARE1 or ARE2 or DGA1. PMID 22345606.
- oleoyl-CoA + diglyceride (1-16:0, 2-18:1) => CoA + triglyceride (1-16:0, 2-18:1, 3-18:1) in the endoplasmic reticulum membrane. diacylglycerol acyltransferase (1-16:0, 2-18:1, 3-18:1), ER membrane (EC 2.3.1.20, 2.3.1.22, 2.3.1.26), encoded by ARE1 or ARE2 or DGA1. PMID 22345606.
- oleoyl-CoA + diglyceride (1-16:1, 2-18:1) => CoA + triglyceride (1-16:1, 2-18:1, 3-18:1) in the endoplasmic reticulum membrane. diacylglycerol acyltransferase (1-16:1, 2-18:1, 3-18:1), ER membrane (EC 2.3.1.20, 2.3.1.22, 2.3.1.26), encoded by ARE1 or ARE2 or DGA1. PMID 22345606.
- oleoyl-CoA + diglyceride (1-18:0, 2-16:1) => CoA + triglyceride (1-18:0, 2-16:1, 3-18:1) in the endoplasmic reticulum membrane. diacylglycerol acyltransferase (1-18:0, 2-16:1, 3-18:1), ER membrane (EC 2.3.1.20, 2.3.1.22, 2.3.1.26), encoded by ARE1 or ARE2 or DGA1. PMID 22345606.
- oleoyl-CoA + diglyceride (1-18:0, 2-18:1) => CoA + triglyceride (1-18:0, 2-18:1, 3-18:1) in the endoplasmic reticulum membrane. diacylglycerol acyltransferase (1-18:0, 2-18:1, 3-18:1), ER membrane (EC 2.3.1.20, 2.3.1.22, 2.3.1.26), encoded by ARE1 or ARE2 or DGA1. PMID 22345606.
- oleoyl-CoA + diglyceride (1-18:1, 2-16:1) => CoA + triglyceride (1-18:1, 2-16:1, 3-18:1) in the endoplasmic reticulum membrane. diacylglycerol acyltransferase (1-18:1, 2-16:1, 3-18:1), ER membrane (EC 2.3.1.20, 2.3.1.22, 2.3.1.26), encoded by ARE1 or ARE2 or DGA1. PMID 22345606.
- oleoyl-CoA + diglyceride (1-18:1, 2-18:1) => CoA + triglyceride (1-18:1, 2-18:1, 3-18:1) in the endoplasmic reticulum membrane. diacylglycerol acyltransferase (1-18:1, 2-18:1, 3-18:1), ER membrane (EC 2.3.1.20, 2.3.1.22, 2.3.1.26), encoded by ARE1 or ARE2 or DGA1. PMID 22345606.
- H2O + 1-acyl-sn-glycerol 3-phosphate (16:0) => 2 H+ + phosphate + 1-monoglyceride (16:0) in the cytoplasm. lysoPA phosphatase (16:0), cytoplasm, encoded by PHM8. PMID 22345606. model.S(601,1914) curated (PR #222)
- H2O + 1-acyl-sn-glycerol 3-phosphate (16:1) => 2 H+ + phosphate + 1-monoglyceride (16:1) in the cytoplasm. lysoPA phosphatase (16:1), cytoplasm, encoded by PHM8. PMID 22345606. model.S(601,1915) curated (PR #222)
- H2O + 1-acyl-sn-glycerol 3-phosphate (18:0) => 2 H+ + phosphate + 1-monoglyceride (18:0) in the cytoplasm. lysoPA phosphatase (18:0), cytoplasm, encoded by PHM8. PMID 22345606. model.S(601,1916) curated (PR #222)
- H2O + 1-acyl-sn-glycerol 3-phosphate (18:1) => 2 H+ + phosphate + 1-monoglyceride (18:1) in the cytoplasm. lysoPA phosphatase (18:1), cytoplasm, encoded by PHM8. PMID 22345606. model.S(601,1917) curated (PR #222)
- H2O + 1-acyl-sn-glycerol 3-phosphate (16:0) => phosphate + 2 H+ + 1-monoglyceride (16:0) in the vacuolar membrane. lysoPA phosphatase (16:0), vacuolar membrane (EC 3.1.3.4, 3.1.3.81), encoded by DPP1. PMID 22345606. model.S(1658,1918) curated (PR #222)
- H2O + 1-acyl-sn-glycerol 3-phosphate (16:1) => phosphate + 2 H+ + 1-monoglyceride (16:1) in the vacuolar membrane. lysoPA phosphatase (16:1), vacuolar membrane (EC 3.1.3.4, 3.1.3.81), encoded by DPP1. PMID 22345606. model.S(1658,1919) curated (PR #222)
- H2O + 1-acyl-sn-glycerol 3-phosphate (18:0) => phosphate + 2 H+ + 1-monoglyceride (18:0) in the vacuolar membrane. lysoPA phosphatase (18:0), vacuolar membrane (EC 3.1.3.4, 3.1.3.81), encoded by DPP1. PMID 22345606. model.S(1658,1920) curated (PR #222)
- H2O + 1-acyl-sn-glycerol 3-phosphate (18:1) => phosphate + 2 H+ + 1-monoglyceride (18:1) in the vacuolar membrane. lysoPA phosphatase (18:1), vacuolar membrane (EC 3.1.3.4, 3.1.3.81), encoded by DPP1. PMID 22345606. model.S(1658,1921) curated (PR #222)
- H2O + 1-acyl-sn-glycerol 3-phosphate (16:0) => phosphate + 2 H+ + 1-monoglyceride (16:0) in the Golgi membrane. lysoPA phosphatase (16:0), Golgi membrane (EC 3.1.3.-, 3.1.3.4), encoded by LPP1. PMID 22345606. model.S(1640,1922) curated (PR #222)
- H2O + 1-acyl-sn-glycerol 3-phosphate (16:1) => phosphate + 2 H+ + 1-monoglyceride (16:1) in the Golgi membrane. lysoPA phosphatase (16:1), Golgi membrane (EC 3.1.3.-, 3.1.3.4), encoded by LPP1. PMID 22345606. model.S(1640,1923) curated (PR #222)
- H2O + 1-acyl-sn-glycerol 3-phosphate (18:0) => phosphate + 2 H+ + 1-monoglyceride (18:0) in the Golgi membrane. lysoPA phosphatase (18:0), Golgi membrane (EC 3.1.3.-, 3.1.3.4), encoded by LPP1. PMID 22345606. model.S(1640,1924) curated (PR #222)
- H2O + 1-acyl-sn-glycerol 3-phosphate (18:1) => phosphate + 2 H+ + 1-monoglyceride (18:1) in the Golgi membrane. lysoPA phosphatase (18:1), Golgi membrane (EC 3.1.3.-, 3.1.3.4), encoded by LPP1. PMID 22345606. model.S(1640,1925) curated (PR #222)
- oleoyl-CoA + 1-acylglycerophosphoethanolamine (16:0) => CoA + phosphatidylethanolamine (1-16:0, 2-18:1) in the lipid particle. lysoPE (1-16:0) oleoyl-CoA acyltransferase, lipid particle (EC 3.1.1.3), encoded by TGL3. PMID 20016004.
- oleoyl-CoA + 1-acylglycerophosphoethanolamine (16:1) => CoA + phosphatidylethanolamine (1-16:1, 2-18:1) in the lipid particle. lysoPE (1-16:1) oleoyl-CoA acyltransferase, lipid particle (EC 3.1.1.3), encoded by TGL3. PMID 20016004.
- oleoyl-CoA + 1-acylglycerophosphoethanolamine (18:0) => CoA + phosphatidylethanolamine (1-18:0, 2-18:1) in the lipid particle. lysoPE (1-18:0) oleoyl-CoA acyltransferase, lipid particle (EC 3.1.1.3), encoded by TGL3. PMID 20016004.
- oleoyl-CoA + 1-acylglycerophosphoethanolamine (18:1) => CoA + phosphatidylethanolamine (1-18:1, 2-18:1) in the lipid particle. lysoPE (1-18:1) oleoyl-CoA acyltransferase, lipid particle (EC 3.1.1.3), encoded by TGL3. PMID 20016004.
- H2O + glycerol 2-phosphate(2-) => glycerol + phosphate in the cytoplasm. Glycerol-2-phosphate phosphohydrolase (EC 3.1.3.19), no gene assigned. KEGG R01043; MetaNetX MNXR99852. added after the Biolog update (PR #149); rhea:13105;glycerol 2-phosphate(2-)_P Source
- H2O + glycerol 1-phosphate => glycerol + phosphate in the cytoplasm. glycerol-1-phosphate phosphohydrolase, encoded by GPP1 or GPP2. KEGG R08658; MetaNetX MNXR112173. added after the Biolog update (PR #149); glycerol 1-phosphate_P Source
- phosphatidate (1-16:0, 2-16:1) + H2O => phosphate + diglyceride (1-16:0, 2-16:1) + 2 H+ in the vacuolar membrane. PA phosphatase (1-16:0, 2-16:1), vacuolar membrane (EC 3.1.3.4, 3.1.3.81), encoded by DPP1. PMID 22345606. model.S(1658,1044) curated (PR #222)
- H2O + phosphatidate (1-16:0, 2-18:1) => phosphate + diglyceride (1-16:0, 2-18:1) + 2 H+ in the vacuolar membrane. PA phosphatase (1-16:0, 2-18:1), vacuolar membrane (EC 3.1.3.4, 3.1.3.81), encoded by DPP1. PMID 22345606. model.S(1658,1045) curated (PR #222)
- H2O + phosphatidate (1-16:1, 2-16:1) => phosphate + diglyceride (1-16:1, 2-16:1) + 2 H+ in the vacuolar membrane. PA phosphatase (1-16:1, 2-16:1), vacuolar membrane (EC 3.1.3.4, 3.1.3.81), encoded by DPP1. PMID 22345606. model.S(1658,1046) curated (PR #222)
- H2O + phosphatidate (1-16:1, 2-18:1) => phosphate + diglyceride (1-16:1, 2-18:1) + 2 H+ in the vacuolar membrane. PA phosphatase (1-16:1, 2-18:1), vacuolar membrane (EC 3.1.3.4, 3.1.3.81), encoded by DPP1. PMID 22345606. model.S(1658,1047) curated (PR #222)
- H2O + phosphatidate (1-18:0, 2-16:1) => phosphate + diglyceride (1-18:0, 2-16:1) + 2 H+ in the vacuolar membrane. PA phosphatase (1-18:0, 2-16:1), vacuolar membrane (EC 3.1.3.4, 3.1.3.81), encoded by DPP1. PMID 22345606. model.S(1658,1048) curated (PR #222)
- H2O + phosphatidate (1-18:0, 2-18:1) => phosphate + diglyceride (1-18:0, 2-18:1) + 2 H+ in the vacuolar membrane. PA phosphatase (1-18:0, 2-18:1), vacuolar membrane (EC 3.1.3.4, 3.1.3.81), encoded by DPP1. PMID 22345606. model.S(1658,1049) curated (PR #222)
- H2O + phosphatidate (1-18:1, 2-16:1) => phosphate + diglyceride (1-18:1, 2-16:1) + 2 H+ in the vacuolar membrane. PA phosphatase (1-18:1, 2-16:1), vacuolar membrane (EC 3.1.3.4, 3.1.3.81), encoded by DPP1. PMID 22345606. model.S(1658,1050) curated (PR #222)
- H2O + phosphatidate (1-18:1, 2-18:1) => phosphate + diglyceride (1-18:1, 2-18:1) + 2 H+ in the vacuolar membrane. PA phosphatase (1-18:1, 2-18:1), vacuolar membrane (EC 3.1.3.4, 3.1.3.81), encoded by DPP1. PMID 22345606. model.S(1658,1051) curated (PR #222)
- phosphatidate (1-16:0, 2-16:1) + H2O => phosphate + diglyceride (1-16:0, 2-16:1) + 2 H+ in the Golgi membrane. PA phosphatase (1-16:0, 2-16:1), Golgi membrane (EC 3.1.3.-, 3.1.3.4), encoded by LPP1. PMID 22345606. model.S(1640,1052) curated (PR #222)
- H2O + phosphatidate (1-16:0, 2-18:1) => phosphate + diglyceride (1-16:0, 2-18:1) + 2 H+ in the Golgi membrane. PA phosphatase (1-16:0, 2-18:1), Golgi membrane (EC 3.1.3.-, 3.1.3.4), encoded by LPP1. PMID 22345606. model.S(1640,1053) curated (PR #222)
- H2O + phosphatidate (1-16:1, 2-16:1) => phosphate + diglyceride (1-16:1, 2-16:1) + 2 H+ in the Golgi membrane. PA phosphatase (1-16:1, 2-16:1), Golgi membrane (EC 3.1.3.-, 3.1.3.4), encoded by LPP1. PMID 22345606. model.S(1640,1054) curated (PR #222)
- H2O + phosphatidate (1-16:1, 2-18:1) => phosphate + diglyceride (1-16:1, 2-18:1) + 2 H+ in the Golgi membrane. PA phosphatase (1-16:1, 2-18:1), Golgi membrane (EC 3.1.3.-, 3.1.3.4), encoded by LPP1. PMID 22345606. model.S(1640,1055) curated (PR #222)
- H2O + phosphatidate (1-18:0, 2-16:1) => phosphate + diglyceride (1-18:0, 2-16:1) + 2 H+ in the Golgi membrane. PA phosphatase (1-18:0, 2-16:1), Golgi membrane (EC 3.1.3.-, 3.1.3.4), encoded by LPP1. PMID 22345606. model.S(1640,1056) curated (PR #222)
- H2O + phosphatidate (1-18:0, 2-18:1) => phosphate + diglyceride (1-18:0, 2-18:1) + 2 H+ in the Golgi membrane. PA phosphatase (1-18:0, 2-18:1), Golgi membrane (EC 3.1.3.-, 3.1.3.4), encoded by LPP1. PMID 22345606. model.S(1640,1057) curated (PR #222)
- H2O + phosphatidate (1-18:1, 2-16:1) => phosphate + diglyceride (1-18:1, 2-16:1) + 2 H+ in the Golgi membrane. PA phosphatase (1-18:1, 2-16:1), Golgi membrane (EC 3.1.3.-, 3.1.3.4), encoded by LPP1. PMID 22345606. model.S(1640,1058) curated (PR #222)
- H2O + phosphatidate (1-18:1, 2-18:1) => phosphate + diglyceride (1-18:1, 2-18:1) + 2 H+ in the Golgi membrane. PA phosphatase (1-18:1, 2-18:1), Golgi membrane (EC 3.1.3.-, 3.1.3.4), encoded by LPP1. PMID 22345606. model.S(1640,1059) curated (PR #222)